Arginine and proline metabolism in Bifidobacterium pseudocatenulatum (metagenomic species pangenome msp_0138)
Subsystem of Gut microbiome atlas model msp_0138, a genome-scale metabolic model of Bifidobacterium pseudocatenulatum (metagenomic species pangenome msp_0138). It holds 27 reactions.
The model file names no subsystems; reactions are grouped by the subsystem or pathway that their identifiers have in BiGG, VMH, KEGG or MetaCyc, so a group may be only a fragment of its pathway.

reaction | equation | compartment | EC | gene rule | PMID
rxn00395: L-Arginine iminohydrolase | H2O + L-Arginine => NH3 + Citrulline | cytosol | 3.5.3.6 | - | -
rxn00858: Agmatine amidinohydrolase | H2O + Agmatine => Urea + Putrescine | cytosol | 3.5.3.11 | - | -
rxn00855: Acetyl-CoA:alkane-alpha,omega-diamine N-acetyltransferase | Acetyl-CoA + Putrescine => CoA + H+ + N-Acetylputrescine | cytosol | 2.3.1.57 | - | -
rxn00856: putrescine:2-oxoglutarate aminotransferase | 2-Oxoglutarate + Putrescine <=> L-Glutamate + 4-Aminobutanal | cytosol | 2.6.1.29, 2.6.1.82 | - | -
rxn00179: ATP:L-glutamate 5-phosphotransferase | ATP + L-Glutamate + H+ <=> ADP + L-Glutamyl 5-phosphate | cytosol | 2.7.2.11 | - | -
rxn02373: L-Glutamate-5-semialdehyde:NADP+ 5-oxidoreductase (phosphorylationg) | NADP + Phosphate + L-Glutamate5-semialdehyde <=> NADPH + L-Glutamyl 5-phosphate | cytosol | 1.2.1.41 | - | -
rxn00192: Acetyl-CoA:L-glutamate N-acetyltransferase | Acetyl-CoA + L-Glutamate => CoA + H+ + N-Acetyl-L-glutamate | cytosol | 2.3.1.1 | - | -
rxn01636: N2-Acetyl-L-ornithine:L-glutamate N-acetyltransferase | L-Glutamate + N-Acetylornithine <=> Ornithine + N-Acetyl-L-glutamate | cytosol | 2.3.1.35 | - | -
rxn00470: L-Ornithine carboxy-lyase | Ornithine + H+ => CO2 + Putrescine | cytosol | 4.1.1.17 | - | -
rxn00471: L-Ornithine ammonia-lyase(cyclizing) | Ornithine => NH3 + H+ + L-Proline | cytosol | 4.3.1.12 | - | -
rxn00929: L-Proline:NAD+ 5-oxidoreductase | NAD + L-Proline <=> NADH + H+ + 1-Pyrroline-5-carboxylate | cytosol | 1.5.1.2 | - | -
rxn00931: L-Proline:NADP+ 5-oxidoreductase | NADP + L-Proline <=> NADPH + H+ + 1-Pyrroline-5-carboxylate | cytosol | 1.5.1.2 | - | -
rxn01019: Carbamoyl-phosphate:L-ornithine carbamoyltransferase | Ornithine + Carbamoylphosphate => Phosphate + 2 H+ + Citrulline | cytosol | 2.1.3.3 | - | -
rxn01917: ATP:N-acetyl-L-glutamate 5-phosphotransferase | ATP + H+ + N-Acetyl-L-glutamate <=> ADP + n-acetylglutamyl-phosphate | cytosol | 2.7.2.8 | - | -
rxn02465: N-Acetyl-L-glutamate-5-semialdehyde:NADP+ 5-oxidoreductase | NADP + Phosphate + 2-Acetamido-5-oxopentanoate <=> NADPH + n-acetylglutamyl-phosphate | cytosol | 1.2.1.38 | - | -
rxn01637: N2-Acetyl-L-ornithine:2-oxoglutarate aminotransferase | 2-Oxoglutarate + N-Acetylornithine <=> L-Glutamate + 2-Acetamido-5-oxopentanoate | cytosol | 2.6.1.11 | - | -
rxn01459: 4-Aminobutyraldehyde:NAD+ oxidoreductase | H2O + NADP + 4-Aminobutanal => NADPH + 2 H+ + GABA | cytosol | 1.2.1.3 | - | -
rxn01464: alpha-Aminobutyryl histidine hydrolase | H2O + Homocarnosine <=> L-Histidine + GABA | cytosol | 3.4.13.3 | - | -
rxn01851: 4-aminobutanal:NAD+ 1-oxidoreductase | H2O + NAD + 4-Aminobutanal => NADH + 2 H+ + GABA | cytosol | 1.2.1.19, 1.2.1.3 | - | -
rxn01029: Agmatine iminohydrolase | H2O + Agmatine => NH3 + N-Carbamoylputrescine | cytosol | 3.5.3.12 | - | -
rxn00853: N-Carbamoylputrescine amidohydrolase | H2O + 2 H+ + N-Carbamoylputrescine => CO2 + NH3 + Putrescine | cytosol | 3.5.1.53 | - | -
rxn01374: Creatinine amidohydrolase | H2O + Creatinine => Creatine | cytosol | 3.5.2.10 | - | -
rxn02090: Creatinine iminohydrolase | H2O + H+ + Creatinine => NH3 + N-Methylhydantoin | cytosol | 3.5.4.21 | - | -
rxn02275: 4-Guanidinobutanamide amidohydrolase | H2O + 4-Guanidinobutanamide => NH3 + 4-Guanidinobutanoate | cytosol | 3.5.1.4 | - | -
rxn02356: trans-4-Hydroxy-L-proline:NAD+ 5-oxidoreductase | NAD + trans-4-Hydroxy-L-proline <=> NADH + H+ + 3-Hydroxy-L-1-pyrroline-5-carboxylate | cytosol | 1.5.1.2, 1.5.1.12 | - | -
rxn02358: trans-4-Hydroxy-L-proline:NADP+ 5-oxidoreductase | NADP + trans-4-Hydroxy-L-proline <=> NADPH + H+ + 3-Hydroxy-L-1-pyrroline-5-carboxylate | cytosol | 1.5.1.2, 1.5.1.12 | - | -
rxn03423: N4-Acetylaminobutanal:NAD+ oxidoreductase | H2O + NAD + N4-Acetylaminobutanal => NADH + 2 H+ + 4-Acetamidobutanoate | cytosol | 1.2.1.3 | - | -